Glycerolipid metabolism in Bacteroidales bacterium UBA3300
Subsystem of 1950481.0 (lanl/friendlyNets), a genome-scale metabolic model of Bacteroidales bacterium UBA3300. It holds 3 reactions and 6 genes.
The model file names no subsystems; reactions are grouped by the subsystem or pathway that their identifiers have in BiGG, VMH, KEGG or MetaCyc, so a group may be only a fragment of its pathway.

reaction | equation | compartment | EC | gene rule | PMID
ATP:glycerol 3-phosphotransferase | ATP + Glycerol => ADP + H+ + Glycerol-3-phosphate | cytosol | 2.7.1.30 | MDA3823571.1 | -
Glycerol:NAD+ oxidoreductase | NAD + Glycerol <=> NADH + H+ + D-Glyceraldehyde | cytosol | 1.1.1.-, 1.1.1.1, 1.1.1.21 | MDA3821900.1 or MDA3821302.1 or MDA3823332.1 or MDA3824282.1 | -
D-Glyceraldehyde:NAD+ oxidoreductase | H2O + NAD + D-Glyceraldehyde => Glycerate + NADH + 2 H+ | cytosol | 1.2.1.3 | MDA3824290.1 | -

Genes: MDA3823571.1, MDA3821900.1, MDA3821302.1, MDA3823332.1, MDA3824282.1, MDA3824290.1